iML976 (RamanLab/minRerouting), a genome-scale metabolic model of Escherichia coli str. K-12 substr. MG1655: subsystems with one or two reactions
The model file names no subsystems; reactions are grouped by the subsystem or pathway that their identifiers have in BiGG, VMH, KEGG or MetaCyc, so a group may be only a fragment of its pathway.

- Trans-Aconitate <=> Cis-Aconitate in the cytosol. Aconitate isomerase (spontaneous) (EC 5.3.3.7), spontaneous (no gene).
Subsystem: Alternate Carbon

- FMN + H2O => Phosphate + Riboflavin in the cytosol. Acid phosphatase (FMN) (EC 3.1.3.102, 3.1.3.2), encoded by yigB [b3812] or cof [b0446] or ybjI [b0844].
Subsystem: Riboflavin metabolism

- Hydrogen cyanide + Thiosulfate => H+ + Sulfite + Thiocyanate in the cytosol. Cyanide sulfurtransferase (EC 2.8.1.1), encoded by glpE [b3425] or ygaP [b2668] or sseA [b2521].
Subsystem: Sulfite metabolism

- 2 Flavodoxin semi oxidized + NADPH => 2 Flavodoxin reduced + H+ + NADP+ in the cytosol. Flavodoxin reductase (NADPH), encoded by (fpr [b3924] and fldB [b2895]) or (fpr [b3924] and fldA [b0684]).
Subsystem: Iron uptake and metabolism

- 2 Reduced glutathione + Hydrogen peroxide => Oxidized glutathione + 2 H2O in the cytosol. Glutathione peridoxase (EC 1.11.1.9), encoded by btuE [b1710].
Subsystem: Glutathione metabolism

- CO2 + H2O <=> H+ + Bicarbonate in the cytosol. HCO3 equilibration reaction (EC 4.2.1.1), encoded by can [b0126].
Subsystem: Butanoate metabolism

- ATP + H2O + Selenide => AMP + Phosphate + Selenophosphate in the cytosol. Selenophosphate synthase (EC 2.7.9.3), encoded by selD [b1764].
Subsystem: Selenoamino acid metabolism

- 2 H+ + 2 Superoxide anion => Hydrogen peroxide + O2 in the cytosol. Superoxide dismutase (EC 1.15.1.1), encoded by sodA [b3908] or sodB [b1656].
Subsystem: ROS Detoxification

- Hydrogen peroxide + Reduced thioredoxin => 2 H2O + Oxidized thioredoxin in the cytosol. Hydrogen peroxide reductase (thioredoxin) (EC 1.11.1.15, 1.11.1.16), encoded by (trxA [b3781] and bcp [b2480]) or btuE [b1710] or (trxC [b2582] and bcp [b2480]).
Subsystem: Cofactor and Prosthetic Group Metabolism

- 2 H2O + O2 + Urate => Allantoin + CO2 + Hydrogen peroxide in the cytosol. Uricase (EC 1.7.3.3), no gene assigned.
Subsystem: Nucleotides and nucleic acids